# Cardiolipin Biosynthesis CL(11:0/i-17:0/18:0/i-19:0) (SMP0262802)

Organism: Mus musculus
Category: Metabolite Pathway / Metabolic

## Summary
Cardiolipin (CL) is an important component of the inner mitochondrial membrane where it constitutes about 20% of the total lipid composition. It is essential for the optimal function of numerous enzymes that are involved in mitochondrial energy metabolism (Wikipedia). Cardiolipin biosynthesis occurs mainly in the mitochondria, but there also exists an alternative synthesis route for CDP-diacylglycerol that takes place in the endoplasmic reticulum. This second route may supplement this pathway. All membrane-localized enzymes are coloured dark green in the image. First, dihydroxyacetone phosphate (or glycerone phosphate) from glycolysis is used by the cytosolic enzyme glycerol-3-phosphate dehydrogenase [NAD(+)] to synthesize sn-glycerol 3-phosphate. Second, the mitochondrial outer membrane enzyme glycerol-3-phosphate acyltransferase esterifies an acyl-group to the sn-1 position of sn-glycerol 3-phosphate to form 1-acyl-sn-glycerol 3-phosphate (lysophosphatidic acid or LPA). Third, the enzyme 1-acyl-sn-glycerol-3-phosphate acyltransferase converts LPA into phosphatidic acid (PA or 1,2-diacyl-sn-glycerol 3-phosphate) by esterifying an acyl-group to the sn-2 position of the glycerol backbone. PA is then transferred to the inner mitochondrial membrane to continue cardiolipin synthesis. Fourth, magnesium-dependent phosphatidate cytidylyltransferase catalyzes the conversion of PA into CDP-diacylglycerol. Fifth, CDP-diacylglycerol--glycerol-3-phosphate 3-phosphatidyltransferase synthesizes phosphatidylglycerophosphate (PGP). Sixth, phosphatidylglycerophosphatase and protein-tyrosine phosphatase dephosphorylates PGP to form phosphatidylglycerol (PG). Last, cardiolipin synthase catalyzes the synthesis of cardiolipin by transferring a phosphatidyl group from a second CDP-diacylglycerol to PG. It requires a divalent metal cation cofactor.

## References
PMID 3027100, PMID 3755721, PMID 3015943, PMID 1721057, PMID 16682971, PMID 16141072